# Metabolic pathways - Pollutimonas thiosulfatoxidans (part 3 of 4)
KEGG pathway pus01100
Organism: Pollutimonas thiosulfatoxidans (Prokaryotes > Bacteria > Betaproteobacteria > Pollutimonas)
The steps and any description are KEGG's general ones. This genome's genes are matched to them by orthology.
Only part of this genome's gene assignments is listed here.

Further reactions:
D-Glycerate <=> 2-Phospho-D-glycerate. D-Glycerate + ATP <=> 2-Phospho-D-glycerate + ADP (R08572, EC 2.7.1.165). Catalysed by glycerate 2-kinase: CKA81_05620.
UDP-3-O-(3-hydroxytetradecanoyl)-N-acetylglucosamine <=> UDP-3-O-(3-hydroxytetradecanoyl)-D-glucosamine. UDP-3-O-(3-hydroxytetradecanoyl)-N-acetylglucosamine + H2O <=> UDP-3-O-(3-hydroxytetradecanoyl)-D-glucosamine + Acetate (R04587, EC 3.5.1.108). Catalysed by UDP-3-O-[3-hydroxymyristoyl] N-acetylglucosamine deacetylase: CKA81_09690.
UDP-3-O-(3-hydroxytetradecanoyl)-D-glucosamine <=> UDP-2,3-bis(3-hydroxytetradecanoyl)glucosamine. UDP-3-O-(3-hydroxytetradecanoyl)-D-glucosamine + (3R)-3-Hydroxytetradecanoyl-[acyl-carrier protein] <=> UDP-2,3-bis(3-hydroxytetradecanoyl)glucosamine + Acyl-carrier protein (R04550, EC 2.3.1.191). Catalysed by UDP-3-O-[3-hydroxymyristoyl] glucosamine N-acyltransferase: lpxD (CKA81_06060).
GTP <=> 2,5-Diamino-6-(5-phospho-D-ribosylamino)pyrimidin-4(3H)-one. GTP + 4 H2O <=> Formate + 2,5-Diamino-6-(5-phospho-D-ribosylamino)pyrimidin-4(3H)-one + 2 Orthophosphate (R00425, EC 3.5.4.25). Catalysed by GTP cyclohydrolase II: ribA (CKA81_07350); 3,4-dihydroxy 2-butanone 4-phosphate synthase / GTP cyclohydrolase II: ribB (CKA81_10200).
2,5-Diamino-6-(5-phospho-D-ribosylamino)pyrimidin-4(3H)-one <=> 5-Amino-6-(5'-phosphoribosylamino)uracil. 2,5-Diamino-6-(5-phospho-D-ribosylamino)pyrimidin-4(3H)-one + H2O <=> 5-Amino-6-(5'-phosphoribosylamino)uracil + Ammonia (R03459, EC 3.5.4.26). Catalysed by diaminohydroxyphosphoribosylaminopyrimidine deaminase / 5-amino-6-(5-phosphoribosylamino)uracil reductase: ribD (CKA81_10745).
5-Amino-6-(5'-phosphoribosylamino)uracil <=> 5-Amino-6-(5'-phospho-D-ribitylamino)uracil. 5-Amino-6-(5'-phospho-D-ribitylamino)uracil + NADP+ <=> 5-Amino-6-(5'-phosphoribosylamino)uracil + NADPH + H+ (R03458, EC 1.1.1.193). Catalysed by diaminohydroxyphosphoribosylaminopyrimidine deaminase / 5-amino-6-(5-phosphoribosylamino)uracil reductase: ribD.
D-Ribulose 5-phosphate <=> L-3,4-Dihydroxybutan-2-one 4-phosphate. D-Ribulose 5-phosphate <=> L-3,4-Dihydroxybutan-2-one 4-phosphate + Formate (R07281, EC 4.1.99.12). Catalysed by 3,4-dihydroxy 2-butanone 4-phosphate synthase / GTP cyclohydrolase II: ribB.
Riboflavin <=> FMN. ATP + Riboflavin <=> ADP + FMN (R00549, EC 2.7.1.26). Catalysed by riboflavin kinase / FMN adenylyltransferase: ribF (CKA81_03900).
FMN <=> FAD. ATP + FMN <=> Diphosphate + FAD (R00161, EC 2.7.7.2). Catalysed by riboflavin kinase / FMN adenylyltransferase: ribF.
1-Deoxy-D-xylulose 5-phosphate + Iminoglycine + Thiocarboxy-[sulfur-carrier protein] <=> 2-[(2R,5Z)-2-Carboxy-4-methylthiazol-5(2H)-ylidene]ethyl phosphate. 1-Deoxy-D-xylulose 5-phosphate + Iminoglycine + Thiocarboxy-[sulfur-carrier protein] <=> 2-[(2R,5Z)-2-Carboxy-4-methylthiazol-5(2H)-ylidene]ethyl phosphate + Sulfur-carrier protein + 2 H2O (R10247, EC 2.8.1.10). Catalysed by thiazole synthase: CKA81_16095.
Thiamin monophosphate <=> Thiamin diphosphate. ATP + Thiamin monophosphate <=> ADP + Thiamin diphosphate (R00617, EC 2.7.4.16). Catalysed by thiamine-monophosphate kinase: thiL (CKA81_10185).
Demethylmenaquinol <=> Menaquinol. Demethylmenaquinol + S-Adenosyl-L-methionine <=> Menaquinol + S-Adenosyl-L-homocysteine (R09736, EC 2.1.1.163). Catalysed by demethylmenaquinone methyltransferase / 2-methoxy-6-polyprenyl-1,4-benzoquinol methylase: CKA81_16050.
Chorismate <=> 4-Hydroxybenzoate. 4-Hydroxybenzoate + Pyruvate <=> Chorismate (R01302, EC 4.1.3.40). Catalysed by chorismate lyase: CKA81_06370.
2-Methoxy-6-all-trans-polyprenyl-1,4-benzoquinol <=> 5-Methoxy-2-methyl-3-(all-trans-polyprenyl)benzene-1,4-diol. S-Adenosyl-L-methionine + 2-Methoxy-6-all-trans-polyprenyl-1,4-benzoquinol <=> S-Adenosyl-L-homocysteine + 5-Methoxy-2-methyl-3-(all-trans-polyprenyl)benzene-1,4-diol (R09737, EC 2.1.1.201). Catalysed by demethylmenaquinone methyltransferase / 2-methoxy-6-polyprenyl-1,4-benzoquinol methylase: CKA81_16050.
meso-2,6-Diaminoheptanedioate <=> L-Lysine. meso-2,6-Diaminoheptanedioate <=> L-Lysine + CO2 (R00451, EC 4.1.1.20). Catalysed by diaminopimelate decarboxylase: lysA (CKA81_14780).
2,3,4,5-Tetrahydrodipicolinate <=> N-Succinyl-2-L-amino-6-oxoheptanedioate. Succinyl-CoA + 2,3,4,5-Tetrahydrodipicolinate + H2O <=> CoA + N-Succinyl-2-L-amino-6-oxoheptanedioate (R04365, EC 2.3.1.117). Catalysed by 2,3,4,5-tetrahydropyridine-2,6-dicarboxylate N-succinyltransferase: dapD (CKA81_03950).
N-Succinyl-LL-2,6-diaminoheptanedioate <=> LL-2,6-Diaminoheptanedioate. N-Succinyl-LL-2,6-diaminoheptanedioate + H2O <=> Succinate + LL-2,6-Diaminoheptanedioate (R02734, EC 3.5.1.18). Catalysed by succinyl-diaminopimelate desuccinylase: CKA81_13600.
Phenylacetic acid <=> Phenylacetyl-CoA. ATP + Phenylacetic acid + CoA <=> AMP + Diphosphate + Phenylacetyl-CoA (R02539, EC 6.2.1.30). Catalysed by phenylacetate-CoA ligase: paaF (CKA81_07080).
Phenylacetyl-CoA <=> 2-(1,2-Epoxy-1,2-dihydrophenyl)acetyl-CoA. Phenylacetyl-CoA + Oxygen + NADPH + H+ <=> 2-(1,2-Epoxy-1,2-dihydrophenyl)acetyl-CoA + H2O + NADP+ (R09838, EC 1.14.13.149). Catalysed by ring-1,2-phenylacetyl-CoA epoxidase subunit PaaB: CKA81_07115; ring-1,2-phenylacetyl-CoA epoxidase subunit PaaC: paaI (CKA81_07110); ring-1,2-phenylacetyl-CoA epoxidase subunit PaaD: paaJ (CKA81_07105).
2-(1,2-Epoxy-1,2-dihydrophenyl)acetyl-CoA <=> 2-Oxepin-2(3H)-ylideneacetyl-CoA (R09837, EC 5.3.3.18). Catalysed by 2-(1,2-epoxy-1,2-dihydrophenyl)acetyl-CoA isomerase: paaB (CKA81_07090).
3-Oxo-5,6-dehydrosuberyl-CoA <=> 5-Carboxy-2-pentenoyl-CoA. 3-Oxo-5,6-dehydrosuberyl-CoA + CoA <=> 5-Carboxy-2-pentenoyl-CoA + Acetyl-CoA (R09839, EC 2.3.1.223). Catalysed by 2-(1,2-epoxy-1,2-dihydrophenyl)acetyl-CoA isomerase: paaB.
5-Carboxy-2-pentenoyl-CoA <=> (3S)-3-Hydroxyadipyl-CoA. 5-Carboxy-2-pentenoyl-CoA + H2O <=> (3S)-3-Hydroxyadipyl-CoA (R06942, EC 4.2.1.17). Catalysed by enoyl-CoA hydratase: CKA81_11410; 3-hydroxyacyl-CoA dehydrogenase / enoyl-CoA hydratase / 3-hydroxybutyryl-CoA epimerase: CKA81_14630.
(3S)-3-Hydroxyadipyl-CoA <=> 3-Oxoadipyl-CoA. (3S)-3-Hydroxyadipyl-CoA + NAD+ <=> 3-Oxoadipyl-CoA + NADH + H+ (R06941, EC 1.1.1.35). Catalysed by 3-hydroxyacyl-CoA dehydrogenase / enoyl-CoA hydratase / 3-hydroxybutyryl-CoA epimerase: CKA81_14630.
4-Methyl-2-oxopentanoate + Thiamin diphosphate <=> 3-Methyl-1-hydroxybutyl-ThPP + CO2 (R07601, EC 1.2.4.4). Catalysed by 2-oxoisovalerate dehydrogenase E1 component subunit alpha: CKA81_04300; 2-oxoisovalerate dehydrogenase E1 component subunit beta: CKA81_04305.
3-Methyl-1-hydroxybutyl-ThPP + Enzyme N6-(lipoyl)lysine <=> [Dihydrolipoyllysine-residue (2-methylpropanoyl)transferase] S-(3-methylbutanoyl)dihydrolipoyllysine + Thiamin diphosphate (R07602, EC 1.2.4.4). Catalysed by 2-oxoisovalerate dehydrogenase E1 component subunit alpha: CKA81_04300; 2-oxoisovalerate dehydrogenase E1 component subunit beta: CKA81_04305.
[Dihydrolipoyllysine-residue (2-methylpropanoyl)transferase] S-(3-methylbutanoyl)dihydrolipoyllysine <=> 3-Methylbutanoyl-CoA + Enzyme N6-(dihydrolipoyl)lysine. 3-Methylbutanoyl-CoA + Enzyme N6-(dihydrolipoyl)lysine <=> CoA + [Dihydrolipoyllysine-residue (2-methylpropanoyl)transferase] S-(3-methylbutanoyl)dihydrolipoyllysine (R04097, EC 2.3.1.168). Catalysed by 2-oxoisovalerate dehydrogenase E2 component (dihydrolipoyl transacylase): CKA81_04310.
3-Methylbutanoyl-CoA <=> 3-Methylcrotonyl-CoA. 3-Methylbutanoyl-CoA + FAD <=> 3-Methylcrotonyl-CoA + FADH2 (R04095, EC 1.3.8.7). Catalysed by acyl-CoA dehydrogenase: CKA81_01725.
3-Methylcrotonyl-CoA <=> 3-Methylglutaconyl-CoA. ATP + 3-Methylcrotonyl-CoA + HCO3- <=> ADP + Orthophosphate + 3-Methylglutaconyl-CoA (R04138, EC 6.4.1.4). Catalysed by 3-methylcrotonyl-CoA carboxylase alpha subunit: CKA81_14095.
2-C-Methyl-D-erythritol 4-phosphate <=> 4-(Cytidine 5'-diphospho)-2-C-methyl-D-erythritol. 2-C-Methyl-D-erythritol 4-phosphate + CTP <=> 4-(Cytidine 5'-diphospho)-2-C-methyl-D-erythritol + Diphosphate (R05633, EC 2.7.7.60). Catalysed by 2-C-methyl-D-erythritol 4-phosphate cytidylyltransferase: CKA81_02105.
N-Acetyl-L-glutamate <=> N-Acetyl-L-glutamate 5-phosphate. ATP + N-Acetyl-L-glutamate <=> ADP + N-Acetyl-L-glutamate 5-phosphate (R02649, EC 2.7.2.8). Catalysed by acetylglutamate kinase: argB (CKA81_15885).
N-Acetyl-L-citrulline <=> L-Citrulline. N-Acetyl-L-citrulline + H2O <=> Acetate + L-Citrulline (R09107, EC 3.5.1.16). Catalysed by acetylornithine deacetylase: argE (CKA81_13925).
Indoleglycerol phosphate <=> Indole. Indoleglycerol phosphate <=> Indole + D-Glyceraldehyde 3-phosphate (R02340, EC 4.2.1.20). Catalysed by tryptophan synthase beta chain: trpB.
D-4'-Phosphopantothenate <=> (R)-4'-Phosphopantothenoyl-L-cysteine. CTP + D-4'-Phosphopantothenate + L-Cysteine <=> CMP + Diphosphate + (R)-4'-Phosphopantothenoyl-L-cysteine (R04231, EC 6.3.2.5). Catalysed by phosphopantothenoylcysteine decarboxylase / phosphopantothenate---cysteine ligase: coaBC (CKA81_03885).
(R)-4'-Phosphopantothenoyl-L-cysteine <=> Pantetheine 4'-phosphate. (R)-4'-Phosphopantothenoyl-L-cysteine <=> Pantetheine 4'-phosphate + CO2 (R03269, EC 4.1.1.36). Catalysed by phosphopantothenoylcysteine decarboxylase / phosphopantothenate---cysteine ligase: coaBC.
Nitrite <=> Nitric oxide. Nitric oxide + H2O + Ferricytochrome c <=> Nitrite + Ferrocytochrome c + H+ (R00783, EC 1.7.2.1). Catalysed by nitrite reductase (NO-forming): nirK (CKA81_07325), nirK (CKA81_15375).
Nitrite <=> Nitric oxide. Nitric oxide + H2O + Oxidized azurin <=> Nitrite + Reduced azurin + H+ (R00785, EC 1.7.2.1). Catalysed by nitrite reductase (NO-forming): nirK.
L-2-Amino-6-oxoheptanedioate <=> meso-2,6-Diaminoheptanedioate. meso-2,6-Diaminoheptanedioate + NADP+ + H2O <=> L-2-Amino-6-oxoheptanedioate + Ammonia + NADPH + H+ (R02755, EC 1.4.1.16). Catalysed by diaminopimelate dehydrogenase: CKA81_10010.
3-Dehydroquinate <=> 3-Dehydroshikimate. 3-Dehydroquinate <=> 3-Dehydroshikimate + H2O (R03084, EC 4.2.1.10). Catalysed by 3-dehydroquinate dehydratase II: aroQ (CKA81_10905).
Shikimate 3-phosphate <=> 5-O-(1-Carboxyvinyl)-3-phosphoshikimate. Phosphoenolpyruvate + Shikimate 3-phosphate <=> Orthophosphate + 5-O-(1-Carboxyvinyl)-3-phosphoshikimate (R03460, EC 2.5.1.19). Catalysed by 3-phosphoshikimate 1-carboxyvinyltransferase: aroA (CKA81_07230).
Acetate <=> Acetyl phosphate. ATP + Acetate <=> ADP + Acetyl phosphate (R00315, EC 2.7.2.1). Catalysed by acetate kinase: CKA81_04585.
Acetate <=> Acetyl-CoA. ATP + Acetate + CoA <=> AMP + Diphosphate + Acetyl-CoA (R00235, EC 6.2.1.1). Catalysed by acetyl-CoA synthetase: acs (CKA81_02480), CKA81_02560, CKA81_09245, acs (CKA81_09265).
D-Glucose 1-phosphate <=> UDP-glucose. UTP + D-Glucose 1-phosphate <=> Diphosphate + UDP-glucose (R00289, EC 2.7.7.9). Catalysed by UTP--glucose-1-phosphate uridylyltransferase: galU (CKA81_12495).
5,10-Methylenetetrahydrofolate <=> 5-Methyltetrahydrofolate. 5-Methyltetrahydrofolate + NAD+ <=> 5,10-Methylenetetrahydrofolate + NADH + H+ (R07168, EC 1.5.1.54). Catalysed by methylenetetrahydrofolate reductase (NADH): metF (CKA81_12265).
2-Dehydro-3-deoxy-6-phospho-D-gluconate <=> D-Glyceraldehyde 3-phosphate + Pyruvate (R05605, EC 4.1.2.14). Catalysed by 2-dehydro-3-deoxyphosphogluconate aldolase / (4S)-4-hydroxy-2-oxoglutarate aldolase: CKA81_08245.
Thiamin monophosphate <=> Thiamine. Thiamin monophosphate + H2O <=> Thiamine + Orthophosphate (R02135, EC 3.1.3.100). Catalysed by ribosome biogenesis GTPase / thiamine phosphate phosphatase: rsgA (CKA81_07140).
2-trans,6-trans-Farnesal <=> Farnesoic acid. 2-trans,6-trans-Farnesal + NAD+ + H2O <=> Farnesoic acid + NADH + H+ (R08146, EC 1.2.1.3). Catalysed by aldehyde dehydrogenase (NAD+): CKA81_00975.
3-Ureidopropionate <=> beta-Alanine. 3-Ureidopropionate + H2O <=> beta-Alanine + CO2 + Ammonia (R00905, EC 3.5.1.6). Catalysed by beta-ureidopropionase / N-carbamoyl-L-amino-acid hydrolase: CKA81_13015.
(R)-3-Ureidoisobutyrate <=> (R)-3-Amino-2-methylpropanoate. (R)-3-Ureidoisobutyrate + H2O <=> (R)-3-Amino-2-methylpropanoate + CO2 + Ammonia (R04666, EC 3.5.1.6). Catalysed by beta-ureidopropionase / N-carbamoyl-L-amino-acid hydrolase: CKA81_13015.
Orotate + 5-Phospho-alpha-D-ribose 1-diphosphate <=> Orotidine 5'-phosphate. Orotidine 5'-phosphate + Diphosphate <=> Orotate + 5-Phospho-alpha-D-ribose 1-diphosphate (R01870, EC 2.4.2.10). Catalysed by orotate phosphoribosyltransferase: CKA81_11175.
Orotidine 5'-phosphate <=> UMP. Orotidine 5'-phosphate <=> UMP + CO2 (R00965, EC 4.1.1.23). Catalysed by orotidine-5'-phosphate decarboxylase: pyrF (CKA81_10170).
N-Formyl-L-glutamate <=> L-Glutamate. N-Formyl-L-glutamate + H2O <=> Formate + L-Glutamate (R00525, EC 3.5.1.68). Catalysed by N-formylglutamate deformylase: hutG (CKA81_12980).
Dethiobiotin <=> Biotin. Dethiobiotin + Sulfur donor + 2 S-Adenosyl-L-methionine + 2 e- + 2 H+ <=> Biotin + 2 L-Methionine + 2 5'-Deoxyadenosine (R01078, EC 2.8.1.6). Catalysed by biotin synthase: bioB (CKA81_00745).
Naphthalene <=> cis-1,2-Dihydronaphthalene-1,2-diol. Naphthalene + Oxygen + NADH + H+ <=> cis-1,2-Dihydronaphthalene-1,2-diol + NAD+ (R02968, EC 1.14.12.12). Catalysed by naphthalene 1,2-dioxygenase ferredoxin component: CKA81_17030.
(2R)-3-Sulfolactate <=> 3-Sulfopyruvate. (2R)-3-Sulfolactate + NAD+ <=> 3-Sulfopyruvate + NADH + H+ (R07136, EC 1.1.1.37). Catalysed by malate dehydrogenase: CKA81_08150.
N-Acetylornithine <=> L-Ornithine. N-Acetylornithine + H2O <=> Acetate + L-Ornithine (R00669, EC 3.5.1.16). Catalysed by acetylornithine deacetylase: argE.
3-Oxopropanoate <=> Acetyl-CoA. 3-Oxopropanoate + CoA + NAD+ <=> Acetyl-CoA + CO2 + NADH + H+ (R00705, EC 1.2.1.18, 1.2.1.27). Catalysed by malonate-semialdehyde dehydrogenase (acetylating) / methylmalonate-semialdehyde dehydrogenase: mmsA (CKA81_02450), mmsA (CKA81_05630).
3-Oxopropanoate <=> Acetyl-CoA. 3-Oxopropanoate + CoA + NADP+ <=> Acetyl-CoA + CO2 + NADPH + H+ (R00706, EC 1.2.1.18). Catalysed by malonate-semialdehyde dehydrogenase (acetylating) / methylmalonate-semialdehyde dehydrogenase: mmsA.
2-Hydroxycyclohexane-1-carbonyl-CoA <=> 2-Oxocyclohexane-1-carbonyl-CoA. 2-Hydroxycyclohexane-1-carbonyl-CoA + NAD+ <=> 2-Oxocyclohexane-1-carbonyl-CoA + NADH + H+ (R05582, EC 1.1.1.-). Catalysed by 2-hydroxycyclohexanecarboxyl-CoA dehydrogenase: CKA81_12815.
GTP <=> (8S)-3',8-Cyclo-7,8-dihydroguanosine 5'-triphosphate. GTP + S-Adenosyl-L-methionine + Reduced acceptor <=> (8S)-3',8-Cyclo-7,8-dihydroguanosine 5'-triphosphate + 5'-Deoxyadenosine + L-Methionine + Acceptor (R09394, EC 4.1.99.22). Catalysed by GTP 3',8-cyclase: moaA (CKA81_00695).
(8S)-3',8-Cyclo-7,8-dihydroguanosine 5'-triphosphate <=> Precursor Z. (8S)-3',8-Cyclo-7,8-dihydroguanosine 5'-triphosphate + H2O <=> Precursor Z + Diphosphate (R11372, EC 4.6.1.17). Catalysed by cyclic pyranopterin monophosphate synthase: moaC (CKA81_00725).
Molybdopterin <=> Adenylated molybdopterin. ATP + Molybdopterin <=> Diphosphate + Adenylated molybdopterin (R09726, EC 2.7.7.75). Catalysed by molybdopterin adenylyltransferase: moaB (CKA81_00710).
L-Serine <=> Pyruvate. L-Serine <=> Pyruvate + Ammonia (R00220, EC 4.3.1.19). Catalysed by threonine dehydratase: ilvA.
1D-myo-Inositol 3-phosphate <=> myo-Inositol. 1D-myo-Inositol 3-phosphate + H2O <=> myo-Inositol + Orthophosphate (R01187, EC 3.1.3.25). Catalysed by myo-inositol-1(or 4)-monophosphatase: CKA81_09655.
N4-Acetylaminobutanal <=> 4-Acetamidobutanoate. N4-Acetylaminobutanal + NAD+ + H2O <=> 4-Acetamidobutanoate + NADH + H+ (R05050, EC 1.2.1.3). Catalysed by aldehyde dehydrogenase (NAD+): CKA81_00975.
3-Deoxy-D-manno-octulosonate <=> CMP-3-deoxy-D-manno-octulosonate. CTP + 3-Deoxy-D-manno-octulosonate <=> Diphosphate + CMP-3-deoxy-D-manno-octulosonate (R03351, EC 2.7.7.38). Catalysed by 3-deoxy-manno-octulosonate cytidylyltransferase (CMP-KDO synthetase): CKA81_03770.
Sulfate <=> Adenylyl sulfate. ATP + Sulfate <=> Diphosphate + Adenylyl sulfate (R00529, EC 2.7.7.4). Catalysed by sulfate adenylyltransferase subunit 1: CKA81_15715.
Sulfite <=> Hydrogen sulfide. Hydrogen sulfide + 3 NADP+ + 3 H2O <=> Sulfite + 3 NADPH + 3 H+ (R00858, EC 1.8.1.2). Catalysed by sulfite reductase (NADPH) hemoprotein beta-component: cysI (CKA81_09045).
2-Oxo-2,3-dihydrofuran-5-acetate <=> 3-Oxoadipate. 2-Oxo-2,3-dihydrofuran-5-acetate + H2O <=> 3-Oxoadipate (R02991, EC 3.1.1.24). Catalysed by 3-oxoadipate enol-lactonase: CKA81_10515, CKA81_12990.
1-Acyl-sn-glycerol 3-phosphate <=> Phosphatidate. Phosphatidate + CoA <=> 1-Acyl-sn-glycerol 3-phosphate + Acyl-CoA (R02241, EC 2.3.1.51). Catalysed by 1-acyl-sn-glycerol-3-phosphate acyltransferase: CKA81_09550.
2,5-Dioxopentanoate <=> 2-Oxoglutarate. 2,5-Dioxopentanoate + NADP+ + H2O <=> 2-Oxoglutarate + NADPH + H+ (R00264, EC 1.2.1.3). Catalysed by aldehyde dehydrogenase (NAD+): CKA81_00975.
Sedoheptulose 7-phosphate <=> D-glycero-alpha-D-manno-Heptose 7-phosphate (R09769, EC 5.3.1.28). Catalysed by D-sedoheptulose 7-phosphate isomerase: CKA81_15900.
3-(Methylthio)propanoate <=> 3-(Methylthio)propanoyl-CoA. ATP + 3-(Methylthio)propanoate + CoA <=> AMP + Diphosphate + 3-(Methylthio)propanoyl-CoA (R10820, EC 6.2.1.44). Catalysed by 3-(methylthio)propionyl---CoA ligase: CKA81_06490.
O-Phospho-L-serine <=> L-Serine. O-Phospho-L-serine + H2O <=> L-Serine + Orthophosphate (R00582, EC 3.1.3.3). Catalysed by phosphoserine phosphatase: serB (CKA81_02095).
Succinate semialdehyde <=> Succinate. Succinate semialdehyde + NAD+ + H2O <=> Succinate + NADH + H+ (R00713, EC 1.2.1.16). Catalysed by succinate-semialdehyde dehydrogenase / glutarate-semialdehyde dehydrogenase: CKA81_14640.
Succinate semialdehyde <=> Succinate. Succinate semialdehyde + NADP+ + H2O <=> Succinate + NADPH + H+ (R00714, EC 1.2.1.16, 1.2.1.79). Catalysed by succinate-semialdehyde dehydrogenase / glutarate-semialdehyde dehydrogenase: CKA81_14640.
Prephenate <=> L-Arogenate. Oxaloacetate + L-Arogenate <=> L-Aspartate + Prephenate (R01731, EC 2.6.1.57). Catalysed by aromatic-amino-acid transaminase: CKA81_04070.
Isocitrate <=> Citrate. Citrate <=> Isocitrate (R01324, EC 4.2.1.3). Catalysed by aconitate hydratase: acnA; aconitate hydratase 2 / 2-methylisocitrate dehydratase: acnB.
CDP-diacylglycerol <=> Phosphatidylserine. CDP-diacylglycerol + L-Serine <=> CMP + Phosphatidylserine (R01800, EC 2.7.8.8). Catalysed by CDP-diacylglycerol---serine O-phosphatidyltransferase: pssA (CKA81_01825).
L-Arogenate <=> L-Phenylalanine. L-Arogenate <=> L-Phenylalanine + H2O + CO2 (R00691, EC 4.2.1.51). Catalysed by chorismate mutase / prephenate dehydratase: pheA.
UDP-glucuronate <=> UDP-D-xylose. UDP-glucuronate <=> UDP-D-xylose + CO2 (R01384, EC 4.1.1.35). Catalysed by UDP-glucuronate decarboxylase: CKA81_15635.
Starch <=> D-Glucose 1-phosphate. Starch + Orthophosphate <=> Amylose + D-Glucose 1-phosphate (R02111, EC 2.4.1.1). Catalysed by 4-alpha-glucanotransferase: malQ (CKA81_15690).
Hexadecanoic acid <=> Palmitoyl-CoA. ATP + Hexadecanoic acid + CoA <=> AMP + Palmitoyl-CoA + Diphosphate (R01280, EC 6.2.1.3). Catalysed by long-chain-fatty-acid---CoA ligase: CKA81_05005, CKA81_14620.
Ubiquinone + NADH + H+ => Ubiquinol + NAD+. Ubiquinone + NADH + H+ + 4 H+ <=> Ubiquinol + NAD+ + 4 H+ (R11945, EC 7.1.1.2). Catalysed by NADH-quinone oxidoreductase subunit G: CKA81_02040.
Salicylate <=> 2,5-Dihydroxybenzoate. Salicylate + NADH + Oxygen + H+ <=> 2,5-Dihydroxybenzoate + NAD+ + H2O (R07709, EC 1.14.13.172). Catalysed by naphthalene 1,2-dioxygenase ferredoxin component: CKA81_17030.
Salicylate <=> 2,5-Dihydroxybenzoate. Salicylate + NADPH + Oxygen + H+ <=> 2,5-Dihydroxybenzoate + NADP+ + H2O (R07710, EC 1.14.13.172). Catalysed by naphthalene 1,2-dioxygenase ferredoxin component: CKA81_17030.
2-Oxoadipate <=> Glutaryl-CoA. 2-Oxoadipate + CoA + NAD+ <=> Glutaryl-CoA + CO2 + NADH + H+ (R01933, EC 1.2.1.-). Catalysed by dihydrolipoyl dehydrogenase: lpdA, CKA81_06195, CKA81_08790.
Malonyl-[acyl-carrier protein] + Hexadecanoyl-[acp] <=> 3-Oxostearoyl-[acp]. Hexadecanoyl-[acp] + Malonyl-[acyl-carrier protein] <=> 3-Oxostearoyl-[acp] + Acyl-carrier protein + CO2 (R07762, EC 2.3.1.179). Catalysed by 3-oxoacyl-[acyl-carrier-protein] synthase II: fabF.
3-Oxostearoyl-[acp] <=> (3R)-3-Hydroxyoctadecanoyl-[acyl-carrier protein]. 3-Oxostearoyl-[acp] + NADPH + H+ <=> (3R)-3-Hydroxyoctadecanoyl-[acyl-carrier protein] + NADP+ (R07763, EC 1.1.1.100). Catalysed by 3-oxoacyl-[acyl-carrier protein] reductase: fabG, CKA81_10385, CKA81_15155.
(3R)-3-Hydroxyoctadecanoyl-[acyl-carrier protein] <=> (2E)-Octadecenoyl-[acp]. (3R)-3-Hydroxyoctadecanoyl-[acyl-carrier protein] <=> (2E)-Octadecenoyl-[acp] + H2O (R07764, EC 2.3.1.-, 4.2.1.-). Catalysed by 3-hydroxyacyl-[acyl-carrier-protein] dehydratase: fabZ.
Retinol <=> Retinal. Retinol + NAD+ <=> Retinal + NADH + H+ (R02124, EC 1.1.1.1). Catalysed by alcohol dehydrogenase, propanol-preferring: CKA81_01400.
CoA <=> Acyl-carrier protein. CoA + Apo-[acyl-carrier protein] <=> Adenosine 3',5'-bisphosphate + Acyl-carrier protein (R01625, EC 2.7.8.-). Catalysed by 4'-phosphopantetheinyl transferase: CKA81_16505.
Acetyl-CoA <=> Malonyl-CoA. Malonyl-CoA <=> Acetyl-CoA + CO2 (R00233, EC 4.1.1.9). Catalysed by malonyl-CoA decarboxylase: CKA81_09125.
(S)-3-Hydroxybutanoyl-CoA <=> (R)-3-Hydroxybutanoyl-CoA (R03276, EC 5.1.2.3). Catalysed by 3-hydroxyacyl-CoA dehydrogenase / enoyl-CoA hydratase / 3-hydroxybutyryl-CoA epimerase: CKA81_14630.
3-Oxopropanoate <=> beta-Alanine. L-Alanine + 3-Oxopropanoate <=> Pyruvate + beta-Alanine (R00907, EC 2.6.1.18). Catalysed by beta-alanine--pyruvate transaminase: CKA81_00430.
Propanoyl-CoA <=> Enzyme N6-(S-propyldihydrolipoyl)lysine. Propanoyl-CoA + Enzyme N6-(dihydrolipoyl)lysine <=> CoA + Enzyme N6-(S-propyldihydrolipoyl)lysine (R10998, EC 2.3.1.168). Catalysed by 2-oxoisovalerate dehydrogenase E2 component (dihydrolipoyl transacylase): CKA81_04310.
2,5-Dichloro-4-oxohex-2-enedioate <=> 2,5-Dichloro-carboxymethylenebut-2-en-4-olide. 2,5-Dichloro-carboxymethylenebut-2-en-4-olide + H2O <=> 2,5-Dichloro-4-oxohex-2-enedioate (R06835, EC 3.1.1.45). Catalysed by carboxymethylenebutenolidase: CKA81_07960, CKA81_15305.
L-Glutamate <=> L-Glutamine. L-Glutamine + H2O <=> L-Glutamate + Ammonia (R00256, EC 6.3.5.5). Catalysed by carbamoyl-phosphate synthase large subunit: carB.
2-Oxoglutarate <=> L-Glutamate. 2 L-Glutamate + NADP+ <=> L-Glutamine + 2-Oxoglutarate + NADPH + H+ (R00114, EC 1.4.1.13). Catalysed by glutamate synthase (NADPH) small chain: gltD.
L-Glutamate <=> (S)-1-Pyrroline-5-carboxylate. (S)-1-Pyrroline-5-carboxylate + NAD+ + 2 H2O <=> L-Glutamate + NADH + H+ (R00707, EC 1.2.1.88). Catalysed by RHH-type transcriptional regulator, proline utilization regulon repressor / proline dehydrogenase / delta 1-pyrroline-5-carboxylate dehydrogenase: putA.
Glyoxylate <=> Glycolate. Glycolate + NADP+ <=> Glyoxylate + NADPH + H+ (R00465, EC 1.1.1.79). Catalysed by glyoxylate/hydroxypyruvate/2-ketogluconate reductase: CKA81_01410; glyoxylate/hydroxypyruvate reductase: CKA81_07585.
L-erythro-4-Hydroxyglutamate <=> L-1-Pyrroline-3-hydroxy-5-carboxylate. L-1-Pyrroline-3-hydroxy-5-carboxylate + NAD+ + 2 H2O <=> L-erythro-4-Hydroxyglutamate + NADH + H+ (R04444, EC 1.2.1.88). Catalysed by RHH-type transcriptional regulator, proline utilization regulon repressor / proline dehydrogenase / delta 1-pyrroline-5-carboxylate dehydrogenase: putA.
L-erythro-4-Hydroxyglutamate <=> L-1-Pyrroline-3-hydroxy-5-carboxylate. L-1-Pyrroline-3-hydroxy-5-carboxylate + NADP+ + 2 H2O <=> L-erythro-4-Hydroxyglutamate + NADPH + H+ (R04445, EC 1.2.1.88). Catalysed by RHH-type transcriptional regulator, proline utilization regulon repressor / proline dehydrogenase / delta 1-pyrroline-5-carboxylate dehydrogenase: putA.
L-erythro-4-Hydroxyglutamate <=> L-4-Hydroxyglutamate semialdehyde. L-erythro-4-Hydroxyglutamate + NADH + H+ <=> L-4-Hydroxyglutamate semialdehyde + NAD+ + H2O (R05051, EC 1.2.1.88). Catalysed by RHH-type transcriptional regulator, proline utilization regulon repressor / proline dehydrogenase / delta 1-pyrroline-5-carboxylate dehydrogenase: putA.
Glyoxylate <=> Glycolate. Glycolate + Acceptor <=> Glyoxylate + Reduced acceptor (R00476, EC 1.1.99.14). Catalysed by glycolate dehydrogenase FAD-linked subunit: CKA81_07480; glycolate dehydrogenase FAD-binding subunit: CKA81_07475; glycolate dehydrogenase iron-sulfur subunit: CKA81_07470.
L-Serine + Glyoxylate <=> Glycine + Hydroxypyruvate. L-Serine + Pyruvate <=> Hydroxypyruvate + L-Alanine (R00585, EC 2.6.1.51). Catalysed by alanine-glyoxylate transaminase / serine-glyoxylate transaminase / serine-pyruvate transaminase: CKA81_01905.
Pyruvate <=> (S)-Lactate. (S)-Lactate + 2 Ferricytochrome c <=> Pyruvate + 2 Ferrocytochrome c + 2 H+ (R00196, EC 1.1.2.3). Catalysed by L-lactate dehydrogenase (cytochrome): lldD (CKA81_08355).
Acetate <=> Acetyl-CoA. ATP + Acetate + CoA <=> ADP + Acetyl-CoA + Orthophosphate (R00229, EC 6.2.1.13). Catalysed by acetate---CoA ligase (ADP-forming): CKA81_01575.
Acetate <=> Acetyl adenylate. ATP + Acetate <=> Diphosphate + Acetyl adenylate (R00316, EC 6.2.1.1). Catalysed by acetyl-CoA synthetase: acs, CKA81_02560, CKA81_09245.
Acetyl adenylate <=> Acetyl-CoA. Acetyl adenylate + CoA <=> AMP + Acetyl-CoA (R00236, EC 6.2.1.1). Catalysed by acetyl-CoA synthetase: acs, CKA81_02560, CKA81_09245.
Acetaldehyde <=> Acetate. Acetaldehyde + NAD+ + H2O <=> Acetate + NADH + H+ (R00710, EC 1.2.1.3). Catalysed by aldehyde dehydrogenase (NAD+): CKA81_00975.
Acetaldehyde <=> Acetate. Acetaldehyde + NADP+ + H2O <=> Acetate + NADPH + H+ (R00711, EC 1.2.1.-). Catalysed by aldehyde dehydrogenase: CKA81_06705.
Methylphosphonate <=> alpha-D-Ribose 1-methylphosphonate 5-triphosphate. ATP + Methylphosphonate <=> alpha-D-Ribose 1-methylphosphonate 5-triphosphate + Adenine (R10185, EC 2.7.8.37). Catalysed by alpha-D-ribose 1-methylphosphonate 5-triphosphate synthase subunit PhnL: phnL (CKA81_15350); alpha-D-ribose 1-methylphosphonate 5-triphosphate synthase subunit PhnG: phnG (CKA81_15325).
alpha-D-Ribose 1-methylphosphonate 5-triphosphate <=> alpha-D-Ribose 1-methylphosphonate 5-phosphate. alpha-D-Ribose 1-methylphosphonate 5-triphosphate + H2O <=> alpha-D-Ribose 1-methylphosphonate 5-phosphate + Diphosphate (R10186, EC 3.6.1.63). Catalysed by alpha-D-ribose 1-methylphosphonate 5-triphosphate diphosphatase: CKA81_15355.
alpha-D-Ribose 1,2-cyclic phosphate 5-phosphate <=> D-Ribose 1,5-bisphosphate. alpha-D-Ribose 1,2-cyclic phosphate 5-phosphate + H2O <=> D-Ribose 1,5-bisphosphate (R10205, EC 3.1.4.55). Catalysed by phosphoribosyl 1,2-cyclic phosphate phosphodiesterase: phnP (CKA81_15365).
D-Ribose 1,5-bisphosphate <=> 5-Phospho-alpha-D-ribose 1-diphosphate. D-Ribose 1,5-bisphosphate + ATP <=> 5-Phospho-alpha-D-ribose 1-diphosphate + ADP (R06836, EC 2.7.4.23). Catalysed by ribose 1,5-bisphosphokinase: phnN (CKA81_15360).
Acetyl phosphate <=> Acetate. Acetyl phosphate + H2O <=> Acetate + Orthophosphate (R00317, EC 3.6.1.7). Catalysed by acylphosphatase: CKA81_05695.
Pyruvate <=> Acetyl-CoA. Pyruvate + CoA + NAD+ <=> Acetyl-CoA + CO2 + NADH + H+ (R00209, EC 1.2.1.104). Catalysed by pyruvate dehydrogenase E1 component: aceE (CKA81_06160); dihydrolipoyl dehydrogenase: lpdA, CKA81_06195, CKA81_08790; pyruvate dehydrogenase E2 component (dihydrolipoyllysine-residue acetyltransferase): aceF (CKA81_06155).
Pyruvate <=> L-Cysteine. L-Cysteine + H2O <=> Hydrogen sulfide + Pyruvate + Ammonia (R00782, EC 4.4.1.13). Catalysed by cysteine-S-conjugate beta-lyase: metC.
L-Cystine <=> Thiocysteine. L-Cystine + H2O <=> Pyruvate + Ammonia + Thiocysteine (R02408, EC 4.4.1.13). Catalysed by cysteine-S-conjugate beta-lyase: metC.
D-Alanine <=> D-Alanyl-D-alanine. ATP + 2 D-Alanine <=> ADP + Orthophosphate + D-Alanyl-D-alanine (R01150, EC 6.3.2.4). Catalysed by D-alanine-D-alanine ligase: CKA81_09710.
Phosphoenolpyruvate <=> Pyruvate. Nucleoside triphosphate + Pyruvate <=> NDP + Phosphoenolpyruvate (R02320, EC 2.7.1.40). Catalysed by pyruvate kinase: pyk.
Glyoxylate <=> Glycolate. Glycolate + NAD+ <=> Glyoxylate + NADH + H+ (R00717, EC 1.1.1.29). Catalysed by glycerate dehydrogenase: CKA81_05615.
2-Oxoglutarate <=> Succinyl-CoA. 2-Oxoglutarate + CoA + NAD+ <=> Succinyl-CoA + CO2 + NADH + H+ (R08549, EC 1.2.1.105). Catalysed by 2-oxoglutarate dehydrogenase E1 component: CKA81_08105; dihydrolipoyl dehydrogenase: lpdA, CKA81_06195, CKA81_08790.
(3S)-Citramalyl-CoA <=> Itaconyl-CoA. (3S)-Citramalyl-CoA <=> Itaconyl-CoA + H2O (R02491, EC 4.2.1.56). Catalysed by itaconyl-CoA hydratase / mesaconyl-C4 CoA hydratase: CKA81_09520.
2-Methylpropanoyl-CoA <=> 2-Methylprop-2-enoyl-CoA. 2-Methylpropanoyl-CoA + Acceptor <=> 2-Methylprop-2-enoyl-CoA + Reduced acceptor (R02661, EC 1.3.8.7). Catalysed by acyl-CoA dehydrogenase: CKA81_01725.
2-Methylprop-2-enoyl-CoA <=> (S)-3-Hydroxyisobutyryl-CoA. 2-Methylprop-2-enoyl-CoA + H2O <=> (S)-3-Hydroxyisobutyryl-CoA (R04224, EC 4.2.1.17). Catalysed by enoyl-CoA hydratase: CKA81_11410; 3-hydroxyacyl-CoA dehydrogenase / enoyl-CoA hydratase / 3-hydroxybutyryl-CoA epimerase: CKA81_14630.
(S)-3-Hydroxyisobutyrate <=> (S)-Methylmalonate semialdehyde. (S)-3-Hydroxyisobutyrate + NAD+ <=> (S)-Methylmalonate semialdehyde + NADH + H+ (R05066, EC 1.1.1.31). Catalysed by 3-hydroxyisobutyrate dehydrogenase: mmsB (CKA81_05930).
(S)-Methylmalonate semialdehyde <=> Propanoyl-CoA. (S)-Methylmalonate semialdehyde + CoA + NAD+ <=> Propanoyl-CoA + CO2 + NADH + H+ (R00935, EC 1.2.1.27). Catalysed by malonate-semialdehyde dehydrogenase (acetylating) / methylmalonate-semialdehyde dehydrogenase: mmsA.
(S)-Methylmalonate semialdehyde <=> Methylmalonate. (S)-Methylmalonate semialdehyde + NAD+ + H2O <=> Methylmalonate + NADH + H+ (R03869, EC 1.2.1.3). Catalysed by aldehyde dehydrogenase (NAD+): CKA81_00975.
(S)-Methylmalonate semialdehyde <=> L-3-Aminoisobutanoate. L-Alanine + (S)-Methylmalonate semialdehyde <=> Pyruvate + L-3-Aminoisobutanoate (R04187, EC 2.6.1.18). Catalysed by beta-alanine--pyruvate transaminase: CKA81_00430.
2-Methylpropanoyl-CoA <=> [Dihydrolipoyllysine-residue (2-methylpropanoyl)transferase] S-(2-methylpropanoyl)dihydrolipoyllysine. 2-Methylpropanoyl-CoA + Enzyme N6-(dihydrolipoyl)lysine <=> CoA + [Dihydrolipoyllysine-residue (2-methylpropanoyl)transferase] S-(2-methylpropanoyl)dihydrolipoyllysine (R02662, EC 2.3.1.168). Catalysed by 2-oxoisovalerate dehydrogenase E2 component (dihydrolipoyl transacylase): CKA81_04310.
Phenylpyruvate <=> 2-Hydroxyphenylacetate. Phenylpyruvate + Oxygen <=> 2-Hydroxyphenylacetate + CO2 (R01372, EC 1.13.11.27). Catalysed by 4-hydroxyphenylpyruvate dioxygenase: hppD.
2-Phenylacetamide <=> Phenylacetic acid. 2-Phenylacetamide + H2O <=> Phenylacetic acid + Ammonia (R02540, EC 3.5.1.4). Catalysed by amidase: CKA81_01910.
Itaconate <=> Itaconyl-CoA. ATP + Itaconate + CoA <=> ADP + Orthophosphate + Itaconyl-CoA (R02404, EC 6.2.1.5). Catalysed by succinyl-CoA synthetase alpha subunit: CKA81_06550; succinyl-CoA synthetase beta subunit: CKA81_06555.
GTP <=> Guanosine 3'-diphosphate 5'-triphosphate. ATP + GTP <=> AMP + Guanosine 3'-diphosphate 5'-triphosphate (R00429, EC 2.7.6.5). Catalysed by GTP pyrophosphokinase: CKA81_02260.
Guanosine 3'-diphosphate 5'-triphosphate <=> Guanosine 3',5'-bis(diphosphate). Guanosine 3'-diphosphate 5'-triphosphate + H2O <=> Guanosine 3',5'-bis(diphosphate) + Orthophosphate (R03409, EC 3.6.1.11, 3.6.1.40). Catalysed by exopolyphosphatase / guanosine-5'-triphosphate,3'-diphosphate pyrophosphatase: CKA81_09315.
GDP <=> GTP. GTP + Pyruvate <=> GDP + Phosphoenolpyruvate (R00430, EC 2.7.1.40). Catalysed by pyruvate kinase: pyk.
Xanthosine 5'-phosphate <=> Xanthosine. Xanthosine 5'-phosphate + H2O <=> Xanthosine + Orthophosphate (R02719, EC 3.1.3.5). Catalysed by 5'/3'-nucleotidase: CKA81_06420.
dGTP <=> dGMP. dGTP + H2O <=> dGMP + Diphosphate (R01855, EC 3.6.1.-). Catalysed by XTP/dITP diphosphohydrolase: rdgB (CKA81_05465).
Deoxyguanosine <=> dGMP. dGMP + H2O <=> Deoxyguanosine + Orthophosphate (R01968, EC 3.1.3.5). Catalysed by 5'/3'-nucleotidase: CKA81_06420.
Tetrahydrofolate <=> 10-Formyltetrahydrofolate. 10-Formyltetrahydrofolate + H2O <=> Formate + Tetrahydrofolate (R00944, EC 3.5.1.10). Catalysed by formyltetrahydrofolate deformylase: purU (CKA81_01090).
AMP <=> Adenine. AMP + H2O <=> Adenine + D-Ribose 5-phosphate (R00182, EC 3.2.2.4). Catalysed by AMP nucleosidase: CKA81_14235.
AMP <=> Adenosine. ATP + Adenosine <=> ADP + AMP (R00185, EC 2.7.1.20). Catalysed by adenosine kinase: CKA81_10880.
Adenosine <=> Adenine. Adenosine + Orthophosphate <=> Adenine + alpha-D-Ribose 1-phosphate (R01561, EC 2.4.2.1). Catalysed by purine-nucleoside/S-methyl-5'-thioadenosine phosphorylase / adenosine deaminase: CKA81_08055.
dATP <=> dADP. dATP + Pyruvate <=> dADP + Phosphoenolpyruvate (R01138, EC 2.7.1.40). Catalysed by pyruvate kinase: pyk.
dADP <=> dAMP. ATP + dAMP <=> ADP + dADP (R01547, EC 2.7.4.3). Catalysed by adenylate kinase: CKA81_03765.
dAMP <=> Deoxyadenosine. dAMP + H2O <=> Deoxyadenosine + Orthophosphate (R02088, EC 3.1.3.5). Catalysed by 5'/3'-nucleotidase: CKA81_06420.
Methanesulfonic acid <=> Sulfite. Methanesulfonic acid + Reduced FMN + Oxygen <=> FMN + Sulfite + H2O + Formaldehyde (R10206, EC 1.14.14.34, 1.14.14.5). Catalysed by FMN reductase: msuE (CKA81_11985).
